Shewanella_baltica_S14_bc11_testmultiplegenomes (TheMEMOLab/SalmonMicrobialGenomeAtlas_SMGA): Pyruvate metabolism
Organism: Shewanella baltica
10 reactions and 11 genes.
The model file names no subsystems; reactions are grouped by the subsystem or pathway that their identifiers have in BiGG, VMH, KEGG or MetaCyc, so a group may be only a fragment of its pathway.

- H2O + Acetyl phosphate → H+ + Phosphate + Acetate in the cytosol. Acetyl phosphate phosphohydrolase (EC 3.6.1.7), encoded by Shewanella_baltica_S14_bc11__testmultiplegenomes.RAST.CDS.2556 or Shewanella_baltica_S14_bc11__testmultiplegenomes.RAST.CDS.2447.
- H+ + Phosphate + Oxaloacetate ⇌ H2O + CO2 + Phosphoenolpyruvate in the cytosol. phosphate oxaloacetate carboxy lyase adding phosphatephosphoenolpyruvate forming (EC 4.1.1.31), encoded by Shewanella_baltica_S14_bc11__testmultiplegenomes.RAST.CDS.251.
- H2O + lgt_S → H+ + Reduced glutathione + D-Lactate in the cytosol. S Lactoylglutathione hydrolase (EC 3.1.2.6), encoded by Shewanella_baltica_S14_bc11__testmultiplegenomes.RAST.CDS.2054.
- lgt_S ⇌ Reduced glutathione + Methylglyoxal in the cytosol. S Lactoylglutathione methylglyoxal lyase isomerizing (EC 4.4.1.5), encoded by Shewanella_baltica_S14_bc11__testmultiplegenomes.RAST.CDS.2105.
- NAD+ + D-Lactate ⇌ H+ + Pyruvate + NADH in the cytosol. Lactate NAD plus oxidoreductase (EC 1.1.1.28), encoded by Shewanella_baltica_S14_bc11__testmultiplegenomes.RAST.CDS.900.
- ATP + H2O + Pyruvate → 3 H+ + Phosphate + AMP + Phosphoenolpyruvate in the cytosol. ATP pyruvate water phosphotransferase (EC 2.7.9.2), encoded by Shewanella_baltica_S14_bc11__testmultiplegenomes.RAST.CDS.1951.
- Pyruvate + CoA → Acetyl-CoA + Formate in the cytosol. Acetyl CoA formate C acetyltransferase (EC 2.3.1.54), encoded by Shewanella_baltica_S14_bc11__testmultiplegenomes.RAST.CDS.1692.
- H2O + Acetyl-CoA + Glyoxylate → H+ + CoA + L-Malate in the cytosol. acetyl CoA glyoxylate C acetyltransferase thioester hydrolysing carboxymethyl forming (EC 2.3.3.9, 4.1.3.2), encoded by Shewanella_baltica_S14_bc11__testmultiplegenomes.RAST.CDS.1276.
- NAD+ + L-Malate → CO2 + Pyruvate + NADH in the cytosol. S malate NAD plus oxidoreductase decarboxylating (EC 1.1.1.38, 1.1.1.39), encoded by Shewanella_baltica_S14_bc11__testmultiplegenomes.RAST.CDS.756.
- NADP+ + L-Malate → CO2 + Pyruvate + NADPH in the cytosol. S Malate NADP plus oxidoreductaseoxaloacetate decarboxylating (EC 1.1.1.40), encoded by Shewanella_baltica_S14_bc11__testmultiplegenomes.RAST.CDS.4088.

Genes: Shewanella_baltica_S14_bc11__testmultiplegenomes.RAST.CDS.1951, Shewanella_baltica_S14_bc11__testmultiplegenomes.RAST.CDS.1692, Shewanella_baltica_S14_bc11__testmultiplegenomes.RAST.CDS.756, Shewanella_baltica_S14_bc11__testmultiplegenomes.RAST.CDS.4088, Shewanella_baltica_S14_bc11__testmultiplegenomes.RAST.CDS.2556, Shewanella_baltica_S14_bc11__testmultiplegenomes.RAST.CDS.2447, Shewanella_baltica_S14_bc11__testmultiplegenomes.RAST.CDS.251, Shewanella_baltica_S14_bc11__testmultiplegenomes.RAST.CDS.1276, Shewanella_baltica_S14_bc11__testmultiplegenomes.RAST.CDS.900, Shewanella_baltica_S14_bc11__testmultiplegenomes.RAST.CDS.2054, Shewanella_baltica_S14_bc11__testmultiplegenomes.RAST.CDS.2105